One subsystem of 28035.9 (emmamglass/PATHGENN), a genome-scale metabolic model of Staphylococcus lugdunensis: 4 reactions and 6 genes.
The model file names no subsystems; reactions are grouped by the subsystem or pathway that their identifiers have in BiGG, VMH, KEGG or MetaCyc, so a group may be only a fragment of its pathway.
The model names genes by KEGG entries, such as pstg:E8M01_18255. These are probably homologs, not this organism's own genes.

1. vanillin:NAD oxidoreductase, EC 1.2.1.67
   Vanillin + H2O + NAD ⇌ Vanillate + NADH + 2 H+  (cytosol)
   Genes: pstg:E8M01_18255 or phr:C6569_00880

2. Acylamide aminohydrolase, EC 3.5.1.4
   Benzamide + H2O → Benzoate + NH3  (cytosol)
   Genes: vei:Veis_0353 or lagg:B0E33_10030

3. Benzoyl phosphate phosphohydrolase, EC 3.6.1.7
   Benzoyl phosphate + H2O → Phosphate + H+ + Benzoate  (cytosol)
   Genes: slg:SLGD_01498

4. 4-Nitrophenylphosphatase, EC 3.1.3.1, 3.1.3.2, 3.1.3.41
   4-Nitrophenyl phosphate + H2O ⇌ PNP + Phosphate  (cytosol)
   Genes: slg:SLGD_01944

Genes: pstg:E8M01_18255, phr:C6569_00880, vei:Veis_0353, lagg:B0E33_10030, slg:SLGD_01498, slg:SLGD_01944

Subsystem: Aminobenzoate degradation